Gut microbiome atlas model msp_0426: Nicotinate and nicotinamide metabolism
Organism: Dialister sp. CAG:486 (metagenomic species pangenome msp_0426)
18 reactions.
The model file names no subsystems; reactions are grouped by the subsystem or pathway that their identifiers have in BiGG, VMH, KEGG or MetaCyc, so a group may be only a fragment of its pathway.

1. NAD+ phosphohydrolase, EC 3.6.1.22, 3.6.1.9
   H2O + NAD → AMP + Nicotinamide ribonucleotide  (cytosol)

2. ATP:nicotinamide-nucleotide adenylyltransferase, EC 2.7.7.1, 2.7.7.18
   ATP + Nicotinamide ribonucleotide ⇌ NAD + PPi  (cytosol)

3. Nicotinamide-D-ribonucleotide amidohydrolase, EC 3.5.1.42
   H2O + Nicotinamide ribonucleotide → NH3 + Nicotinate ribonucleotide  (cytosol)

4. Nicotinate D-ribonucleotide:pyrophosphate phosphoribosyltransferase, EC 2.4.2.11
   PPi + Nicotinate ribonucleotide ⇌ H+ + PRPP + Niacin  (cytosol)

5. Nicotinate-nucleotide:pyrophosphate phosphoribosyltransferase, EC 2.4.2.19
   CO2 + PPi + Nicotinate ribonucleotide ⇌ 2 H+ + PRPP + Quinolinate  (cytosol)

6. Nicotinate D-ribonucleoside:orthophosphate ribosyltransferase, EC 2.4.2.1
   Phosphate + Nicotinate D-ribonucleoside ⇌ Niacin + Ribose 1-phosphate  (cytosol)

7. N-Ribosylnicotinamide:orthophosphate ribosyltransferase, EC 2.4.2.1
   Phosphate + N-Ribosylnicotinamide ⇌ Nicotinamide + Ribose 1-phosphate  (cytosol)

8. Nicotinamide amidohydrolase, EC 3.5.1.19
   H2O + Nicotinamide → NH3 + Niacin  (cytosol)

9. ATP:nicotinamide-nucleotide adenylyltransferase, EC 2.7.7.1, 2.7.7.18
   ATP + Nicotinate ribonucleotide ⇌ PPi + Deamido-NAD  (cytosol)

10. Deamido-NAD+:L-glutamine amido-ligase (AMP-forming), EC 6.3.5.1
   H2O + ATP + L-Glutamine + Deamido-NAD → NAD + PPi + AMP + L-Glutamate  (cytosol)

11. Deamino-NAD+ nucleotidohydrolase, EC 3.6.1.9, 3.6.1.22
   H2O + Deamido-NAD → AMP + Nicotinate ribonucleotide  (cytosol)

12. Nicotinate D-ribonucleotide phosphohydrolase, EC 3.1.3.5
   H2O + Nicotinate ribonucleotide → Phosphate + H+ + Nicotinate D-ribonucleoside  (cytosol)

13. Nicotinamide ribonucleotide phosphohydrolase, EC 3.1.3.5
   H2O + Nicotinamide ribonucleotide → Phosphate + H+ + N-Ribosylnicotinamide  (cytosol)

14. N-Ribosylnicotinamide ribohydrolase, EC 3.2.2.1
   H2O + N-Ribosylnicotinamide → H+ + D-Ribose + Nicotinamide  (cytosol)

15. ATP:NAD+ 2'-phosphotransferase, EC 2.7.1.23
   ATP + NAD → NADP + ADP  (cytosol)

16. L-aspartate oxidase, EC 1.4.3.16
   O2 + L-Aspartate → H2O2 + H+ + Iminoaspartate  (cytosol)

17. quinolinate synthase, EC 2.5.1.72
   Glycerone-phosphate + Iminoaspartate → 2 H2O + Phosphate + H+ + Quinolinate  (cytosol)

18. 2,3-Dimethylmalate pyruvate-lyase, EC 4.1.3.32
   2,3-Dimethylmalate → Pyruvate + Propionate  (cytosol)